One subsystem of fuc101 (y1zh2/the-GEM-of-Kosakonia), a genome-scale metabolic model of an organism or community that the file does not name: 7 reactions and 1 gene.
The model file names no subsystems; reactions are grouped by the subsystem or pathway that their identifiers have in BiGG, VMH, KEGG or MetaCyc, so a group may be only a fragment of its pathway.

- 2 trans 4 cis decadienoyl CoA + H+ + NADPH -> Trans-Dec-2-enoyl-CoA + NADP+ in the cytosol. 2 4 dienoyl CoA reductase, encoded by orf00560.
- H+ + NADPH + O2 + Stearoyl-CoA (n-C18:0CoA) -> 2 H2O + NADP+ + Octadecenoyl-CoA (n-C18:1CoA) in the cytosol. Stearoyl CoA desaturase  n C180CoA   n C181CoA (EC 1.14.19.1), no gene assigned.
- ATP + CoA + Hexanoate (n-C6:0) -> AMP + Hexanoyl-CoA (n-C6:0CoA) + Diphosphate in the cytosol. Fatty acid  CoA ligase  hexanoate, no gene assigned.
- ATP + 9 CoA + 7 FAD + 8 H2O + 8 NAD+ + Octadecenoate (n-C18:1) -> 9 Acetyl-CoA + AMP + 7 FADH2 + 8 H+ + 8 NADH + Diphosphate in the cytosol. FAO10, no gene assigned.
- ATP + 8 CoA + 6 FAD + 7 H2O + Hexadecenoate (n-C16:1) + 7 NAD+ -> 8 Acetyl-CoA + AMP + 6 FADH2 + 7 H+ + 7 NADH + Diphosphate in the cytosol. FAO11, no gene assigned.
- Decanoate (n-C10:0) + 3 H+ + Malonyl CoA + 2 NADPH -> CO2 + CoA + Dodecanoate (n-C12:0) + H2O + 2 NADP+ in the cytosol. Fatty acid synthase  n C120 (EC 2.3.1.85), no gene assigned.
- H2O + Phosphatidyl 1D myo inositol -> 1,2-Diacyl-sn-glycerol (dihexadecanoyl, n-C16:0) + H+ + 1D-myo-Inositol 1-phosphate in the cytosol. PLCD, no gene assigned.

Subsystem: Fatty Acid Metabolism